Model Exported from COBRA Toolbox (emilpaulitz/PCM): Water-water cycle (part 1 of 3)
Organism: an organism or community that the file does not name
107 reactions and 54 genes.

1. Mehler reaction, oxygen reduction from PSI, EC 1.97.1.12
   O2, oxygen + Reduced ferredoxin + 0.00905254 prot_G00009 + 0.00779213 prot_G00048 + 0.0102082 prot_G00141 + 0.0144818 prot_G00347 + 0.0110078 prot_G00597 + 0.00904034 prot_G00902 + 0.0137037 prot_G00978 + 0.01352 prot_G01159 + 0.00885587 prot_G01214 + 0.0110085 prot_G01489 + 0.0500043 prot_G01587 + 0.0496691 prot_G01635 + 0.00296727 prot_P56768 + 0.00359532 prot_P56769 + 0.00648722 prot_P62090 → Oxidized ferredoxin + Superoxide  (chloroplast)
   Genes: ATSus_1_CG10130 and ATSus_1_CG10160 and ATSus_1_1G17190 and ATSus_1_1G37070 and ATSus_1_1G37990 and ATSus_1_1G50790 and ATSus_1_2G45710 and ATSus_1_3G25340 and ATSus_1_4G13070 and ATSus_1_4G19820 and ATSus_1_4G36070 and ATSus_1_5G62530 and AtCg00510 and AtCg00630 and AtCg01060

2. photosystem I, EC 1.97.1.12
   Oxidized ferredoxin + Photon + Reduced plastocyanin + 0.00905254 prot_G00009 + 0.00779213 prot_G00048 + 0.0102082 prot_G00141 + 0.0144818 prot_G00347 + 0.0110078 prot_G00597 + 0.00904034 prot_G00902 + 0.0137037 prot_G00978 + 0.01352 prot_G01159 + 0.00885587 prot_G01214 + 0.0110085 prot_G01489 + 0.0500043 prot_G01587 + 0.0496691 prot_G01635 + 0.00296727 prot_P56768 + 0.00359532 prot_P56769 + 0.00648722 prot_P62090 → Reduced ferredoxin + Oxidized plastocyanin  (chloroplast)
   Genes: ATSus_1_CG10130 and ATSus_1_CG10160 and ATSus_1_1G17190 and ATSus_1_1G37070 and ATSus_1_1G37990 and ATSus_1_1G50790 and ATSus_1_2G45710 and ATSus_1_3G25340 and ATSus_1_4G13070 and ATSus_1_4G19820 and ATSus_1_4G36070 and ATSus_1_5G62530 and AtCg00510 and AtCg00630 and AtCg01060
   KEGG R09542; MetaNetX MNXR112961

3. Mehler reaction, oxygen reduction from PSI, EC 1.97.1.12
   O2, oxygen + Reduced ferredoxin + 0.00905254 prot_G00009 + 0.00779213 prot_G00048 + 0.0102082 prot_G00141 + 0.0144818 prot_G00347 + 0.00903244 prot_G00429 + 0.0110078 prot_G00597 + 0.00904034 prot_G00902 + 0.0137037 prot_G00978 + 0.01352 prot_G01159 + 0.0110085 prot_G01489 + 0.0496691 prot_G01579 + 0.0500043 prot_G01607 + 0.00296727 prot_P56768 + 0.00359532 prot_P56769 + 0.00648722 prot_P62090 → Oxidized ferredoxin + Superoxide  (chloroplast)
   Genes: ATSus_1_CG10120 and ATSus_1_CG10170 and ATSus_1_1G17190 and ATSus_1_1G37070 and ATSus_1_1G37990 and ATSus_1_1G50790 and ATSus_1_2G20060 and ATSus_1_2G45710 and ATSus_1_3G25340 and ATSus_1_4G13070 and ATSus_1_4G19820 and ATSus_1_5G62530 and AtCg00510 and AtCg00630 and AtCg01060

4. photosystem I, EC 1.97.1.12
   Oxidized ferredoxin + Photon + Reduced plastocyanin + 0.00905254 prot_G00009 + 0.00779213 prot_G00048 + 0.0102082 prot_G00141 + 0.0144818 prot_G00347 + 0.00903244 prot_G00429 + 0.0110078 prot_G00597 + 0.00904034 prot_G00902 + 0.0137037 prot_G00978 + 0.01352 prot_G01159 + 0.0110085 prot_G01489 + 0.0496691 prot_G01579 + 0.0500043 prot_G01607 + 0.00296727 prot_P56768 + 0.00359532 prot_P56769 + 0.00648722 prot_P62090 → Reduced ferredoxin + Oxidized plastocyanin  (chloroplast)
   Genes: ATSus_1_CG10120 and ATSus_1_CG10170 and ATSus_1_1G17190 and ATSus_1_1G37070 and ATSus_1_1G37990 and ATSus_1_1G50790 and ATSus_1_2G20060 and ATSus_1_2G45710 and ATSus_1_3G25340 and ATSus_1_4G13070 and ATSus_1_4G19820 and ATSus_1_5G62530 and AtCg00510 and AtCg00630 and AtCg01060
   KEGG R09542; MetaNetX MNXR112961

5. Mehler reaction, oxygen reduction from PSI, EC 1.97.1.12
   O2, oxygen + Reduced ferredoxin + 0.00905254 prot_G00009 + 0.00779213 prot_G00048 + 0.0102082 prot_G00141 + 0.0144818 prot_G00347 + 0.00903244 prot_G00429 + 0.0110078 prot_G00597 + 0.00904034 prot_G00902 + 0.0137037 prot_G00978 + 0.01352 prot_G01159 + 0.0110085 prot_G01489 + 0.0496691 prot_G01579 + 0.0500043 prot_G01587 + 0.00296727 prot_P56768 + 0.00359532 prot_P56769 + 0.00648722 prot_P62090 → Oxidized ferredoxin + Superoxide  (chloroplast)
   Genes: ATSus_1_CG10120 and ATSus_1_CG10130 and ATSus_1_1G17190 and ATSus_1_1G37070 and ATSus_1_1G37990 and ATSus_1_1G50790 and ATSus_1_2G20060 and ATSus_1_2G45710 and ATSus_1_3G25340 and ATSus_1_4G13070 and ATSus_1_4G19820 and ATSus_1_5G62530 and AtCg00510 and AtCg00630 and AtCg01060

6. photosystem I, EC 1.97.1.12
   Oxidized ferredoxin + Photon + Reduced plastocyanin + 0.00905254 prot_G00009 + 0.00779213 prot_G00048 + 0.0102082 prot_G00141 + 0.0144818 prot_G00347 + 0.00903244 prot_G00429 + 0.0110078 prot_G00597 + 0.00904034 prot_G00902 + 0.0137037 prot_G00978 + 0.01352 prot_G01159 + 0.0110085 prot_G01489 + 0.0496691 prot_G01579 + 0.0500043 prot_G01587 + 0.00296727 prot_P56768 + 0.00359532 prot_P56769 + 0.00648722 prot_P62090 → Reduced ferredoxin + Oxidized plastocyanin  (chloroplast)
   Genes: ATSus_1_CG10120 and ATSus_1_CG10130 and ATSus_1_1G17190 and ATSus_1_1G37070 and ATSus_1_1G37990 and ATSus_1_1G50790 and ATSus_1_2G20060 and ATSus_1_2G45710 and ATSus_1_3G25340 and ATSus_1_4G13070 and ATSus_1_4G19820 and ATSus_1_5G62530 and AtCg00510 and AtCg00630 and AtCg01060
   KEGG R09542; MetaNetX MNXR112961

7. Mehler reaction, oxygen reduction from PSI, EC 1.97.1.12
   O2, oxygen + Reduced ferredoxin + 0.00905254 prot_G00009 + 0.00779213 prot_G00048 + 0.0102082 prot_G00141 + 0.0133628 prot_G00179 + 0.0144818 prot_G00347 + 0.0110078 prot_G00597 + 0.00904034 prot_G00902 + 0.0137037 prot_G00978 + 0.00885587 prot_G01214 + 0.0110085 prot_G01489 + 0.0500043 prot_G01607 + 0.0496691 prot_G01635 + 0.00296727 prot_P56768 + 0.00359532 prot_P56769 + 0.00648722 prot_P62090 → Oxidized ferredoxin + Superoxide  (chloroplast)
   Genes: ATSus_1_CG10160 and ATSus_1_CG10170 and ATSus_1_1G12020 and ATSus_1_1G17190 and ATSus_1_1G37070 and ATSus_1_1G37990 and ATSus_1_1G50790 and ATSus_1_2G45710 and ATSus_1_3G25340 and ATSus_1_4G19820 and ATSus_1_4G36070 and ATSus_1_5G62530 and AtCg00510 and AtCg00630 and AtCg01060

8. photosystem I, EC 1.97.1.12
   Oxidized ferredoxin + Photon + Reduced plastocyanin + 0.00905254 prot_G00009 + 0.00779213 prot_G00048 + 0.0102082 prot_G00141 + 0.0133628 prot_G00179 + 0.0144818 prot_G00347 + 0.0110078 prot_G00597 + 0.00904034 prot_G00902 + 0.0137037 prot_G00978 + 0.00885587 prot_G01214 + 0.0110085 prot_G01489 + 0.0500043 prot_G01607 + 0.0496691 prot_G01635 + 0.00296727 prot_P56768 + 0.00359532 prot_P56769 + 0.00648722 prot_P62090 → Reduced ferredoxin + Oxidized plastocyanin  (chloroplast)
   Genes: ATSus_1_CG10160 and ATSus_1_CG10170 and ATSus_1_1G12020 and ATSus_1_1G17190 and ATSus_1_1G37070 and ATSus_1_1G37990 and ATSus_1_1G50790 and ATSus_1_2G45710 and ATSus_1_3G25340 and ATSus_1_4G19820 and ATSus_1_4G36070 and ATSus_1_5G62530 and AtCg00510 and AtCg00630 and AtCg01060
   KEGG R09542; MetaNetX MNXR112961

9. Mehler reaction, oxygen reduction from PSI, EC 1.97.1.12
   O2, oxygen + Reduced ferredoxin + 0.00905254 prot_G00009 + 0.00779213 prot_G00048 + 0.0102082 prot_G00141 + 0.0133628 prot_G00179 + 0.0144818 prot_G00347 + 0.0110078 prot_G00597 + 0.00904034 prot_G00902 + 0.0137037 prot_G00978 + 0.00885587 prot_G01214 + 0.0110085 prot_G01489 + 0.0500043 prot_G01587 + 0.0496691 prot_G01635 + 0.00296727 prot_P56768 + 0.00359532 prot_P56769 + 0.00648722 prot_P62090 → Oxidized ferredoxin + Superoxide  (chloroplast)
   Genes: ATSus_1_CG10130 and ATSus_1_CG10160 and ATSus_1_1G12020 and ATSus_1_1G17190 and ATSus_1_1G37070 and ATSus_1_1G37990 and ATSus_1_1G50790 and ATSus_1_2G45710 and ATSus_1_3G25340 and ATSus_1_4G19820 and ATSus_1_4G36070 and ATSus_1_5G62530 and AtCg00510 and AtCg00630 and AtCg01060

10. photosystem I, EC 1.97.1.12
   Oxidized ferredoxin + Photon + Reduced plastocyanin + 0.00905254 prot_G00009 + 0.00779213 prot_G00048 + 0.0102082 prot_G00141 + 0.0133628 prot_G00179 + 0.0144818 prot_G00347 + 0.0110078 prot_G00597 + 0.00904034 prot_G00902 + 0.0137037 prot_G00978 + 0.00885587 prot_G01214 + 0.0110085 prot_G01489 + 0.0500043 prot_G01587 + 0.0496691 prot_G01635 + 0.00296727 prot_P56768 + 0.00359532 prot_P56769 + 0.00648722 prot_P62090 → Reduced ferredoxin + Oxidized plastocyanin  (chloroplast)
   Genes: ATSus_1_CG10130 and ATSus_1_CG10160 and ATSus_1_1G12020 and ATSus_1_1G17190 and ATSus_1_1G37070 and ATSus_1_1G37990 and ATSus_1_1G50790 and ATSus_1_2G45710 and ATSus_1_3G25340 and ATSus_1_4G19820 and ATSus_1_4G36070 and ATSus_1_5G62530 and AtCg00510 and AtCg00630 and AtCg01060
   KEGG R09542; MetaNetX MNXR112961

11. Mehler reaction, oxygen reduction from PSI, EC 1.97.1.12
   O2, oxygen + Reduced ferredoxin + 0.00905254 prot_G00009 + 0.00779213 prot_G00048 + 0.0102082 prot_G00141 + 0.0133628 prot_G00179 + 0.0144818 prot_G00347 + 0.0110078 prot_G00597 + 0.00904034 prot_G00902 + 0.0137037 prot_G00978 + 0.00885587 prot_G01214 + 0.0110085 prot_G01489 + 0.0496691 prot_G01579 + 0.0500043 prot_G01607 + 0.00296727 prot_P56768 + 0.00359532 prot_P56769 + 0.00648722 prot_P62090 → Oxidized ferredoxin + Superoxide  (chloroplast)
   Genes: ATSus_1_CG10120 and ATSus_1_CG10170 and ATSus_1_1G12020 and ATSus_1_1G17190 and ATSus_1_1G37070 and ATSus_1_1G37990 and ATSus_1_1G50790 and ATSus_1_2G45710 and ATSus_1_3G25340 and ATSus_1_4G19820 and ATSus_1_4G36070 and ATSus_1_5G62530 and AtCg00510 and AtCg00630 and AtCg01060

12. photosystem I, EC 1.97.1.12
   Oxidized ferredoxin + Photon + Reduced plastocyanin + 0.00905254 prot_G00009 + 0.00779213 prot_G00048 + 0.0102082 prot_G00141 + 0.0133628 prot_G00179 + 0.0144818 prot_G00347 + 0.0110078 prot_G00597 + 0.00904034 prot_G00902 + 0.0137037 prot_G00978 + 0.00885587 prot_G01214 + 0.0110085 prot_G01489 + 0.0496691 prot_G01579 + 0.0500043 prot_G01607 + 0.00296727 prot_P56768 + 0.00359532 prot_P56769 + 0.00648722 prot_P62090 → Reduced ferredoxin + Oxidized plastocyanin  (chloroplast)
   Genes: ATSus_1_CG10120 and ATSus_1_CG10170 and ATSus_1_1G12020 and ATSus_1_1G17190 and ATSus_1_1G37070 and ATSus_1_1G37990 and ATSus_1_1G50790 and ATSus_1_2G45710 and ATSus_1_3G25340 and ATSus_1_4G19820 and ATSus_1_4G36070 and ATSus_1_5G62530 and AtCg00510 and AtCg00630 and AtCg01060
   KEGG R09542; MetaNetX MNXR112961

13. Mehler reaction, oxygen reduction from PSI, EC 1.97.1.12
   O2, oxygen + Reduced ferredoxin + 0.00905254 prot_G00009 + 0.00779213 prot_G00048 + 0.0102082 prot_G00141 + 0.0133628 prot_G00179 + 0.0144818 prot_G00347 + 0.0110078 prot_G00597 + 0.00904034 prot_G00902 + 0.0137037 prot_G00978 + 0.00885587 prot_G01214 + 0.0110085 prot_G01489 + 0.0496691 prot_G01579 + 0.0500043 prot_G01587 + 0.00296727 prot_P56768 + 0.00359532 prot_P56769 + 0.00648722 prot_P62090 → Oxidized ferredoxin + Superoxide  (chloroplast)
   Genes: ATSus_1_CG10120 and ATSus_1_CG10130 and ATSus_1_1G12020 and ATSus_1_1G17190 and ATSus_1_1G37070 and ATSus_1_1G37990 and ATSus_1_1G50790 and ATSus_1_2G45710 and ATSus_1_3G25340 and ATSus_1_4G19820 and ATSus_1_4G36070 and ATSus_1_5G62530 and AtCg00510 and AtCg00630 and AtCg01060

14. photosystem I, EC 1.97.1.12
   Oxidized ferredoxin + Photon + Reduced plastocyanin + 0.00905254 prot_G00009 + 0.00779213 prot_G00048 + 0.0102082 prot_G00141 + 0.0133628 prot_G00179 + 0.0144818 prot_G00347 + 0.0110078 prot_G00597 + 0.00904034 prot_G00902 + 0.0137037 prot_G00978 + 0.00885587 prot_G01214 + 0.0110085 prot_G01489 + 0.0496691 prot_G01579 + 0.0500043 prot_G01587 + 0.00296727 prot_P56768 + 0.00359532 prot_P56769 + 0.00648722 prot_P62090 → Reduced ferredoxin + Oxidized plastocyanin  (chloroplast)
   Genes: ATSus_1_CG10120 and ATSus_1_CG10130 and ATSus_1_1G12020 and ATSus_1_1G17190 and ATSus_1_1G37070 and ATSus_1_1G37990 and ATSus_1_1G50790 and ATSus_1_2G45710 and ATSus_1_3G25340 and ATSus_1_4G19820 and ATSus_1_4G36070 and ATSus_1_5G62530 and AtCg00510 and AtCg00630 and AtCg01060
   KEGG R09542; MetaNetX MNXR112961

15. Mehler reaction, oxygen reduction from PSI, EC 1.97.1.12
   O2, oxygen + Reduced ferredoxin + 0.00905254 prot_G00009 + 0.00779213 prot_G00048 + 0.00908125 prot_G00066 + 0.0102082 prot_G00141 + 0.0144818 prot_G00347 + 0.00903244 prot_G00429 + 0.0110078 prot_G00597 + 0.0137037 prot_G00978 + 0.01352 prot_G01159 + 0.0110085 prot_G01489 + 0.0500043 prot_G01607 + 0.0496691 prot_G01635 + 0.00296727 prot_P56768 + 0.00359532 prot_P56769 + 0.00648722 prot_P62090 → Oxidized ferredoxin + Superoxide  (chloroplast)
   Genes: ATSus_1_CG10160 and ATSus_1_CG10170 and ATSus_1_1G17190 and ATSus_1_1G37070 and ATSus_1_1G37990 and ATSus_1_1G47600 and ATSus_1_1G50790 and ATSus_1_2G20060 and ATSus_1_2G45710 and ATSus_1_4G13070 and ATSus_1_4G19820 and ATSus_1_5G62530 and AtCg00510 and AtCg00630 and AtCg01060

16. photosystem I, EC 1.97.1.12
   Oxidized ferredoxin + Photon + Reduced plastocyanin + 0.00905254 prot_G00009 + 0.00779213 prot_G00048 + 0.00908125 prot_G00066 + 0.0102082 prot_G00141 + 0.0144818 prot_G00347 + 0.00903244 prot_G00429 + 0.0110078 prot_G00597 + 0.0137037 prot_G00978 + 0.01352 prot_G01159 + 0.0110085 prot_G01489 + 0.0500043 prot_G01607 + 0.0496691 prot_G01635 + 0.00296727 prot_P56768 + 0.00359532 prot_P56769 + 0.00648722 prot_P62090 → Reduced ferredoxin + Oxidized plastocyanin  (chloroplast)
   Genes: ATSus_1_CG10160 and ATSus_1_CG10170 and ATSus_1_1G17190 and ATSus_1_1G37070 and ATSus_1_1G37990 and ATSus_1_1G47600 and ATSus_1_1G50790 and ATSus_1_2G20060 and ATSus_1_2G45710 and ATSus_1_4G13070 and ATSus_1_4G19820 and ATSus_1_5G62530 and AtCg00510 and AtCg00630 and AtCg01060
   KEGG R09542; MetaNetX MNXR112961

17. Mehler reaction, oxygen reduction from PSI, EC 1.97.1.12
   O2, oxygen + Reduced ferredoxin + 0.00905254 prot_G00009 + 0.00779213 prot_G00048 + 0.00908125 prot_G00066 + 0.0102082 prot_G00141 + 0.0144818 prot_G00347 + 0.00903244 prot_G00429 + 0.0110078 prot_G00597 + 0.0137037 prot_G00978 + 0.01352 prot_G01159 + 0.0110085 prot_G01489 + 0.0500043 prot_G01587 + 0.0496691 prot_G01635 + 0.00296727 prot_P56768 + 0.00359532 prot_P56769 + 0.00648722 prot_P62090 → Oxidized ferredoxin + Superoxide  (chloroplast)
   Genes: ATSus_1_CG10130 and ATSus_1_CG10160 and ATSus_1_1G17190 and ATSus_1_1G37070 and ATSus_1_1G37990 and ATSus_1_1G47600 and ATSus_1_1G50790 and ATSus_1_2G20060 and ATSus_1_2G45710 and ATSus_1_4G13070 and ATSus_1_4G19820 and ATSus_1_5G62530 and AtCg00510 and AtCg00630 and AtCg01060

18. photosystem I, EC 1.97.1.12
   Oxidized ferredoxin + Photon + Reduced plastocyanin + 0.00905254 prot_G00009 + 0.00779213 prot_G00048 + 0.00908125 prot_G00066 + 0.0102082 prot_G00141 + 0.0144818 prot_G00347 + 0.00903244 prot_G00429 + 0.0110078 prot_G00597 + 0.0137037 prot_G00978 + 0.01352 prot_G01159 + 0.0110085 prot_G01489 + 0.0500043 prot_G01587 + 0.0496691 prot_G01635 + 0.00296727 prot_P56768 + 0.00359532 prot_P56769 + 0.00648722 prot_P62090 → Reduced ferredoxin + Oxidized plastocyanin  (chloroplast)
   Genes: ATSus_1_CG10130 and ATSus_1_CG10160 and ATSus_1_1G17190 and ATSus_1_1G37070 and ATSus_1_1G37990 and ATSus_1_1G47600 and ATSus_1_1G50790 and ATSus_1_2G20060 and ATSus_1_2G45710 and ATSus_1_4G13070 and ATSus_1_4G19820 and ATSus_1_5G62530 and AtCg00510 and AtCg00630 and AtCg01060
   KEGG R09542; MetaNetX MNXR112961

19. Mehler reaction, oxygen reduction from PSI, EC 1.97.1.12
   O2, oxygen + Reduced ferredoxin + 0.00905254 prot_G00009 + 0.00779213 prot_G00048 + 0.00908125 prot_G00066 + 0.0102082 prot_G00141 + 0.0144818 prot_G00347 + 0.00903244 prot_G00429 + 0.0110078 prot_G00597 + 0.0137037 prot_G00978 + 0.01352 prot_G01159 + 0.0110085 prot_G01489 + 0.0496691 prot_G01579 + 0.0500043 prot_G01607 + 0.00296727 prot_P56768 + 0.00359532 prot_P56769 + 0.00648722 prot_P62090 → Oxidized ferredoxin + Superoxide  (chloroplast)
   Genes: ATSus_1_CG10120 and ATSus_1_CG10170 and ATSus_1_1G17190 and ATSus_1_1G37070 and ATSus_1_1G37990 and ATSus_1_1G47600 and ATSus_1_1G50790 and ATSus_1_2G20060 and ATSus_1_2G45710 and ATSus_1_4G13070 and ATSus_1_4G19820 and ATSus_1_5G62530 and AtCg00510 and AtCg00630 and AtCg01060

20. photosystem I, EC 1.97.1.12
   Oxidized ferredoxin + Photon + Reduced plastocyanin + 0.00905254 prot_G00009 + 0.00779213 prot_G00048 + 0.00908125 prot_G00066 + 0.0102082 prot_G00141 + 0.0144818 prot_G00347 + 0.00903244 prot_G00429 + 0.0110078 prot_G00597 + 0.0137037 prot_G00978 + 0.01352 prot_G01159 + 0.0110085 prot_G01489 + 0.0496691 prot_G01579 + 0.0500043 prot_G01607 + 0.00296727 prot_P56768 + 0.00359532 prot_P56769 + 0.00648722 prot_P62090 → Reduced ferredoxin + Oxidized plastocyanin  (chloroplast)
   Genes: ATSus_1_CG10120 and ATSus_1_CG10170 and ATSus_1_1G17190 and ATSus_1_1G37070 and ATSus_1_1G37990 and ATSus_1_1G47600 and ATSus_1_1G50790 and ATSus_1_2G20060 and ATSus_1_2G45710 and ATSus_1_4G13070 and ATSus_1_4G19820 and ATSus_1_5G62530 and AtCg00510 and AtCg00630 and AtCg01060
   KEGG R09542; MetaNetX MNXR112961

21. Mehler reaction, oxygen reduction from PSI, EC 1.97.1.12
   O2, oxygen + Reduced ferredoxin + 0.00905254 prot_G00009 + 0.00779213 prot_G00048 + 0.00908125 prot_G00066 + 0.0102082 prot_G00141 + 0.0144818 prot_G00347 + 0.00903244 prot_G00429 + 0.0110078 prot_G00597 + 0.0137037 prot_G00978 + 0.01352 prot_G01159 + 0.0110085 prot_G01489 + 0.0496691 prot_G01579 + 0.0500043 prot_G01587 + 0.00296727 prot_P56768 + 0.00359532 prot_P56769 + 0.00648722 prot_P62090 → Oxidized ferredoxin + Superoxide  (chloroplast)
   Genes: ATSus_1_CG10120 and ATSus_1_CG10130 and ATSus_1_1G17190 and ATSus_1_1G37070 and ATSus_1_1G37990 and ATSus_1_1G47600 and ATSus_1_1G50790 and ATSus_1_2G20060 and ATSus_1_2G45710 and ATSus_1_4G13070 and ATSus_1_4G19820 and ATSus_1_5G62530 and AtCg00510 and AtCg00630 and AtCg01060

22. photosystem I, EC 1.97.1.12
   Oxidized ferredoxin + Photon + Reduced plastocyanin + 0.00905254 prot_G00009 + 0.00779213 prot_G00048 + 0.00908125 prot_G00066 + 0.0102082 prot_G00141 + 0.0144818 prot_G00347 + 0.00903244 prot_G00429 + 0.0110078 prot_G00597 + 0.0137037 prot_G00978 + 0.01352 prot_G01159 + 0.0110085 prot_G01489 + 0.0496691 prot_G01579 + 0.0500043 prot_G01587 + 0.00296727 prot_P56768 + 0.00359532 prot_P56769 + 0.00648722 prot_P62090 → Reduced ferredoxin + Oxidized plastocyanin  (chloroplast)
   Genes: ATSus_1_CG10120 and ATSus_1_CG10130 and ATSus_1_1G17190 and ATSus_1_1G37070 and ATSus_1_1G37990 and ATSus_1_1G47600 and ATSus_1_1G50790 and ATSus_1_2G20060 and ATSus_1_2G45710 and ATSus_1_4G13070 and ATSus_1_4G19820 and ATSus_1_5G62530 and AtCg00510 and AtCg00630 and AtCg01060
   KEGG R09542; MetaNetX MNXR112961

23. Mehler reaction, oxygen reduction from PSI, EC 1.97.1.12
   O2, oxygen + Reduced ferredoxin + 0.00905254 prot_G00009 + 0.00779213 prot_G00048 + 0.0102082 prot_G00141 + 0.0144818 prot_G00347 + 0.0110078 prot_G00597 + 0.00904034 prot_G00902 + 0.0137037 prot_G00978 + 0.01352 prot_G01159 + 0.00885587 prot_G01214 + 0.0110085 prot_G01489 + 0.0496691 prot_G01579 + 0.0500043 prot_G01607 + 0.00296727 prot_P56768 + 0.00359532 prot_P56769 + 0.00648722 prot_P62090 → Oxidized ferredoxin + Superoxide  (chloroplast)
   Genes: ATSus_1_CG10120 and ATSus_1_CG10170 and ATSus_1_1G17190 and ATSus_1_1G37070 and ATSus_1_1G37990 and ATSus_1_1G50790 and ATSus_1_2G45710 and ATSus_1_3G25340 and ATSus_1_4G13070 and ATSus_1_4G19820 and ATSus_1_4G36070 and ATSus_1_5G62530 and AtCg00510 and AtCg00630 and AtCg01060

24. photosystem I, EC 1.97.1.12
   Oxidized ferredoxin + Photon + Reduced plastocyanin + 0.00905254 prot_G00009 + 0.00779213 prot_G00048 + 0.0102082 prot_G00141 + 0.0144818 prot_G00347 + 0.0110078 prot_G00597 + 0.00904034 prot_G00902 + 0.0137037 prot_G00978 + 0.01352 prot_G01159 + 0.00885587 prot_G01214 + 0.0110085 prot_G01489 + 0.0496691 prot_G01579 + 0.0500043 prot_G01607 + 0.00296727 prot_P56768 + 0.00359532 prot_P56769 + 0.00648722 prot_P62090 → Reduced ferredoxin + Oxidized plastocyanin  (chloroplast)
   Genes: ATSus_1_CG10120 and ATSus_1_CG10170 and ATSus_1_1G17190 and ATSus_1_1G37070 and ATSus_1_1G37990 and ATSus_1_1G50790 and ATSus_1_2G45710 and ATSus_1_3G25340 and ATSus_1_4G13070 and ATSus_1_4G19820 and ATSus_1_4G36070 and ATSus_1_5G62530 and AtCg00510 and AtCg00630 and AtCg01060
   KEGG R09542; MetaNetX MNXR112961

25. Mehler reaction, oxygen reduction from PSI, EC 1.97.1.12
   O2, oxygen + Reduced ferredoxin + 0.00905254 prot_G00009 + 0.00779213 prot_G00048 + 0.00908125 prot_G00066 + 0.0102082 prot_G00141 + 0.0133628 prot_G00179 + 0.0144818 prot_G00347 + 0.0110078 prot_G00597 + 0.0137037 prot_G00978 + 0.00885587 prot_G01214 + 0.0110085 prot_G01489 + 0.0500043 prot_G01607 + 0.0496691 prot_G01635 + 0.00296727 prot_P56768 + 0.00359532 prot_P56769 + 0.00648722 prot_P62090 → Oxidized ferredoxin + Superoxide  (chloroplast)
   Genes: ATSus_1_CG10160 and ATSus_1_CG10170 and ATSus_1_1G12020 and ATSus_1_1G17190 and ATSus_1_1G37070 and ATSus_1_1G37990 and ATSus_1_1G47600 and ATSus_1_1G50790 and ATSus_1_2G45710 and ATSus_1_4G19820 and ATSus_1_4G36070 and ATSus_1_5G62530 and AtCg00510 and AtCg00630 and AtCg01060

26. photosystem I, EC 1.97.1.12
   Oxidized ferredoxin + Photon + Reduced plastocyanin + 0.00905254 prot_G00009 + 0.00779213 prot_G00048 + 0.00908125 prot_G00066 + 0.0102082 prot_G00141 + 0.0133628 prot_G00179 + 0.0144818 prot_G00347 + 0.0110078 prot_G00597 + 0.0137037 prot_G00978 + 0.00885587 prot_G01214 + 0.0110085 prot_G01489 + 0.0500043 prot_G01607 + 0.0496691 prot_G01635 + 0.00296727 prot_P56768 + 0.00359532 prot_P56769 + 0.00648722 prot_P62090 → Reduced ferredoxin + Oxidized plastocyanin  (chloroplast)
   Genes: ATSus_1_CG10160 and ATSus_1_CG10170 and ATSus_1_1G12020 and ATSus_1_1G17190 and ATSus_1_1G37070 and ATSus_1_1G37990 and ATSus_1_1G47600 and ATSus_1_1G50790 and ATSus_1_2G45710 and ATSus_1_4G19820 and ATSus_1_4G36070 and ATSus_1_5G62530 and AtCg00510 and AtCg00630 and AtCg01060
   KEGG R09542; MetaNetX MNXR112961

27. Mehler reaction, oxygen reduction from PSI, EC 1.97.1.12
   O2, oxygen + Reduced ferredoxin + 0.00905254 prot_G00009 + 0.00779213 prot_G00048 + 0.00908125 prot_G00066 + 0.0102082 prot_G00141 + 0.0133628 prot_G00179 + 0.0144818 prot_G00347 + 0.0110078 prot_G00597 + 0.0137037 prot_G00978 + 0.00885587 prot_G01214 + 0.0110085 prot_G01489 + 0.0500043 prot_G01587 + 0.0496691 prot_G01635 + 0.00296727 prot_P56768 + 0.00359532 prot_P56769 + 0.00648722 prot_P62090 → Oxidized ferredoxin + Superoxide  (chloroplast)
   Genes: ATSus_1_CG10130 and ATSus_1_CG10160 and ATSus_1_1G12020 and ATSus_1_1G17190 and ATSus_1_1G37070 and ATSus_1_1G37990 and ATSus_1_1G47600 and ATSus_1_1G50790 and ATSus_1_2G45710 and ATSus_1_4G19820 and ATSus_1_4G36070 and ATSus_1_5G62530 and AtCg00510 and AtCg00630 and AtCg01060

28. photosystem I, EC 1.97.1.12
   Oxidized ferredoxin + Photon + Reduced plastocyanin + 0.00905254 prot_G00009 + 0.00779213 prot_G00048 + 0.00908125 prot_G00066 + 0.0102082 prot_G00141 + 0.0133628 prot_G00179 + 0.0144818 prot_G00347 + 0.0110078 prot_G00597 + 0.0137037 prot_G00978 + 0.00885587 prot_G01214 + 0.0110085 prot_G01489 + 0.0500043 prot_G01587 + 0.0496691 prot_G01635 + 0.00296727 prot_P56768 + 0.00359532 prot_P56769 + 0.00648722 prot_P62090 → Reduced ferredoxin + Oxidized plastocyanin  (chloroplast)
   Genes: ATSus_1_CG10130 and ATSus_1_CG10160 and ATSus_1_1G12020 and ATSus_1_1G17190 and ATSus_1_1G37070 and ATSus_1_1G37990 and ATSus_1_1G47600 and ATSus_1_1G50790 and ATSus_1_2G45710 and ATSus_1_4G19820 and ATSus_1_4G36070 and ATSus_1_5G62530 and AtCg00510 and AtCg00630 and AtCg01060
   KEGG R09542; MetaNetX MNXR112961

29. Mehler reaction, oxygen reduction from PSI, EC 1.97.1.12
   O2, oxygen + Reduced ferredoxin + 0.00905254 prot_G00009 + 0.00779213 prot_G00048 + 0.00908125 prot_G00066 + 0.0102082 prot_G00141 + 0.0133628 prot_G00179 + 0.0144818 prot_G00347 + 0.0110078 prot_G00597 + 0.0137037 prot_G00978 + 0.00885587 prot_G01214 + 0.0110085 prot_G01489 + 0.0496691 prot_G01579 + 0.0500043 prot_G01607 + 0.00296727 prot_P56768 + 0.00359532 prot_P56769 + 0.00648722 prot_P62090 → Oxidized ferredoxin + Superoxide  (chloroplast)
   Genes: ATSus_1_CG10120 and ATSus_1_CG10170 and ATSus_1_1G12020 and ATSus_1_1G17190 and ATSus_1_1G37070 and ATSus_1_1G37990 and ATSus_1_1G47600 and ATSus_1_1G50790 and ATSus_1_2G45710 and ATSus_1_4G19820 and ATSus_1_4G36070 and ATSus_1_5G62530 and AtCg00510 and AtCg00630 and AtCg01060

30. photosystem I, EC 1.97.1.12
   Oxidized ferredoxin + Photon + Reduced plastocyanin + 0.00905254 prot_G00009 + 0.00779213 prot_G00048 + 0.00908125 prot_G00066 + 0.0102082 prot_G00141 + 0.0133628 prot_G00179 + 0.0144818 prot_G00347 + 0.0110078 prot_G00597 + 0.0137037 prot_G00978 + 0.00885587 prot_G01214 + 0.0110085 prot_G01489 + 0.0496691 prot_G01579 + 0.0500043 prot_G01607 + 0.00296727 prot_P56768 + 0.00359532 prot_P56769 + 0.00648722 prot_P62090 → Reduced ferredoxin + Oxidized plastocyanin  (chloroplast)
   Genes: ATSus_1_CG10120 and ATSus_1_CG10170 and ATSus_1_1G12020 and ATSus_1_1G17190 and ATSus_1_1G37070 and ATSus_1_1G37990 and ATSus_1_1G47600 and ATSus_1_1G50790 and ATSus_1_2G45710 and ATSus_1_4G19820 and ATSus_1_4G36070 and ATSus_1_5G62530 and AtCg00510 and AtCg00630 and AtCg01060
   KEGG R09542; MetaNetX MNXR112961

31. Mehler reaction, oxygen reduction from PSI, EC 1.97.1.12
   O2, oxygen + Reduced ferredoxin + 0.00905254 prot_G00009 + 0.00779213 prot_G00048 + 0.00908125 prot_G00066 + 0.0102082 prot_G00141 + 0.0133628 prot_G00179 + 0.0144818 prot_G00347 + 0.0110078 prot_G00597 + 0.0137037 prot_G00978 + 0.00885587 prot_G01214 + 0.0110085 prot_G01489 + 0.0496691 prot_G01579 + 0.0500043 prot_G01587 + 0.00296727 prot_P56768 + 0.00359532 prot_P56769 + 0.00648722 prot_P62090 → Oxidized ferredoxin + Superoxide  (chloroplast)
   Genes: ATSus_1_CG10120 and ATSus_1_CG10130 and ATSus_1_1G12020 and ATSus_1_1G17190 and ATSus_1_1G37070 and ATSus_1_1G37990 and ATSus_1_1G47600 and ATSus_1_1G50790 and ATSus_1_2G45710 and ATSus_1_4G19820 and ATSus_1_4G36070 and ATSus_1_5G62530 and AtCg00510 and AtCg00630 and AtCg01060

32. photosystem I, EC 1.97.1.12
   Oxidized ferredoxin + Photon + Reduced plastocyanin + 0.00905254 prot_G00009 + 0.00779213 prot_G00048 + 0.00908125 prot_G00066 + 0.0102082 prot_G00141 + 0.0133628 prot_G00179 + 0.0144818 prot_G00347 + 0.0110078 prot_G00597 + 0.0137037 prot_G00978 + 0.00885587 prot_G01214 + 0.0110085 prot_G01489 + 0.0496691 prot_G01579 + 0.0500043 prot_G01587 + 0.00296727 prot_P56768 + 0.00359532 prot_P56769 + 0.00648722 prot_P62090 → Reduced ferredoxin + Oxidized plastocyanin  (chloroplast)
   Genes: ATSus_1_CG10120 and ATSus_1_CG10130 and ATSus_1_1G12020 and ATSus_1_1G17190 and ATSus_1_1G37070 and ATSus_1_1G37990 and ATSus_1_1G47600 and ATSus_1_1G50790 and ATSus_1_2G45710 and ATSus_1_4G19820 and ATSus_1_4G36070 and ATSus_1_5G62530 and AtCg00510 and AtCg00630 and AtCg01060
   KEGG R09542; MetaNetX MNXR112961

33. Mehler reaction, oxygen reduction from PSI, EC 1.97.1.12
   O2, oxygen + Reduced ferredoxin + 0.00905254 prot_G00009 + 0.00779213 prot_G00048 + 0.0102082 prot_G00141 + 0.0133628 prot_G00179 + 0.0144818 prot_G00347 + 0.00903244 prot_G00429 + 0.0110078 prot_G00597 + 0.00904034 prot_G00902 + 0.0137037 prot_G00978 + 0.0110085 prot_G01489 + 0.0500043 prot_G01607 + 0.0496691 prot_G01635 + 0.00296727 prot_P56768 + 0.00359532 prot_P56769 + 0.00648722 prot_P62090 → Oxidized ferredoxin + Superoxide  (chloroplast)
   Genes: ATSus_1_CG10160 and ATSus_1_CG10170 and ATSus_1_1G12020 and ATSus_1_1G17190 and ATSus_1_1G37070 and ATSus_1_1G37990 and ATSus_1_1G50790 and ATSus_1_2G20060 and ATSus_1_2G45710 and ATSus_1_3G25340 and ATSus_1_4G19820 and ATSus_1_5G62530 and AtCg00510 and AtCg00630 and AtCg01060

34. photosystem I, EC 1.97.1.12
   Oxidized ferredoxin + Photon + Reduced plastocyanin + 0.00905254 prot_G00009 + 0.00779213 prot_G00048 + 0.0102082 prot_G00141 + 0.0133628 prot_G00179 + 0.0144818 prot_G00347 + 0.00903244 prot_G00429 + 0.0110078 prot_G00597 + 0.00904034 prot_G00902 + 0.0137037 prot_G00978 + 0.0110085 prot_G01489 + 0.0500043 prot_G01607 + 0.0496691 prot_G01635 + 0.00296727 prot_P56768 + 0.00359532 prot_P56769 + 0.00648722 prot_P62090 → Reduced ferredoxin + Oxidized plastocyanin  (chloroplast)
   Genes: ATSus_1_CG10160 and ATSus_1_CG10170 and ATSus_1_1G12020 and ATSus_1_1G17190 and ATSus_1_1G37070 and ATSus_1_1G37990 and ATSus_1_1G50790 and ATSus_1_2G20060 and ATSus_1_2G45710 and ATSus_1_3G25340 and ATSus_1_4G19820 and ATSus_1_5G62530 and AtCg00510 and AtCg00630 and AtCg01060
   KEGG R09542; MetaNetX MNXR112961

35. Mehler reaction, oxygen reduction from PSI, EC 1.97.1.12
   O2, oxygen + Reduced ferredoxin + 0.00905254 prot_G00009 + 0.00779213 prot_G00048 + 0.0102082 prot_G00141 + 0.0133628 prot_G00179 + 0.0144818 prot_G00347 + 0.00903244 prot_G00429 + 0.0110078 prot_G00597 + 0.00904034 prot_G00902 + 0.0137037 prot_G00978 + 0.0110085 prot_G01489 + 0.0500043 prot_G01587 + 0.0496691 prot_G01635 + 0.00296727 prot_P56768 + 0.00359532 prot_P56769 + 0.00648722 prot_P62090 → Oxidized ferredoxin + Superoxide  (chloroplast)
   Genes: ATSus_1_CG10130 and ATSus_1_CG10160 and ATSus_1_1G12020 and ATSus_1_1G17190 and ATSus_1_1G37070 and ATSus_1_1G37990 and ATSus_1_1G50790 and ATSus_1_2G20060 and ATSus_1_2G45710 and ATSus_1_3G25340 and ATSus_1_4G19820 and ATSus_1_5G62530 and AtCg00510 and AtCg00630 and AtCg01060

36. photosystem I, EC 1.97.1.12
   Oxidized ferredoxin + Photon + Reduced plastocyanin + 0.00905254 prot_G00009 + 0.00779213 prot_G00048 + 0.0102082 prot_G00141 + 0.0133628 prot_G00179 + 0.0144818 prot_G00347 + 0.00903244 prot_G00429 + 0.0110078 prot_G00597 + 0.00904034 prot_G00902 + 0.0137037 prot_G00978 + 0.0110085 prot_G01489 + 0.0500043 prot_G01587 + 0.0496691 prot_G01635 + 0.00296727 prot_P56768 + 0.00359532 prot_P56769 + 0.00648722 prot_P62090 → Reduced ferredoxin + Oxidized plastocyanin  (chloroplast)
   Genes: ATSus_1_CG10130 and ATSus_1_CG10160 and ATSus_1_1G12020 and ATSus_1_1G17190 and ATSus_1_1G37070 and ATSus_1_1G37990 and ATSus_1_1G50790 and ATSus_1_2G20060 and ATSus_1_2G45710 and ATSus_1_3G25340 and ATSus_1_4G19820 and ATSus_1_5G62530 and AtCg00510 and AtCg00630 and AtCg01060
   KEGG R09542; MetaNetX MNXR112961

37. Mehler reaction, oxygen reduction from PSI, EC 1.97.1.12
   O2, oxygen + Reduced ferredoxin + 0.00905254 prot_G00009 + 0.00779213 prot_G00048 + 0.0102082 prot_G00141 + 0.0133628 prot_G00179 + 0.0144818 prot_G00347 + 0.00903244 prot_G00429 + 0.0110078 prot_G00597 + 0.00904034 prot_G00902 + 0.0137037 prot_G00978 + 0.0110085 prot_G01489 + 0.0496691 prot_G01579 + 0.0500043 prot_G01607 + 0.00296727 prot_P56768 + 0.00359532 prot_P56769 + 0.00648722 prot_P62090 → Oxidized ferredoxin + Superoxide  (chloroplast)
   Genes: ATSus_1_CG10120 and ATSus_1_CG10170 and ATSus_1_1G12020 and ATSus_1_1G17190 and ATSus_1_1G37070 and ATSus_1_1G37990 and ATSus_1_1G50790 and ATSus_1_2G20060 and ATSus_1_2G45710 and ATSus_1_3G25340 and ATSus_1_4G19820 and ATSus_1_5G62530 and AtCg00510 and AtCg00630 and AtCg01060

38. photosystem I, EC 1.97.1.12
   Oxidized ferredoxin + Photon + Reduced plastocyanin + 0.00905254 prot_G00009 + 0.00779213 prot_G00048 + 0.0102082 prot_G00141 + 0.0133628 prot_G00179 + 0.0144818 prot_G00347 + 0.00903244 prot_G00429 + 0.0110078 prot_G00597 + 0.00904034 prot_G00902 + 0.0137037 prot_G00978 + 0.0110085 prot_G01489 + 0.0496691 prot_G01579 + 0.0500043 prot_G01607 + 0.00296727 prot_P56768 + 0.00359532 prot_P56769 + 0.00648722 prot_P62090 → Reduced ferredoxin + Oxidized plastocyanin  (chloroplast)
   Genes: ATSus_1_CG10120 and ATSus_1_CG10170 and ATSus_1_1G12020 and ATSus_1_1G17190 and ATSus_1_1G37070 and ATSus_1_1G37990 and ATSus_1_1G50790 and ATSus_1_2G20060 and ATSus_1_2G45710 and ATSus_1_3G25340 and ATSus_1_4G19820 and ATSus_1_5G62530 and AtCg00510 and AtCg00630 and AtCg01060
   KEGG R09542; MetaNetX MNXR112961

39. Mehler reaction, oxygen reduction from PSI, EC 1.97.1.12
   O2, oxygen + Reduced ferredoxin + 0.00905254 prot_G00009 + 0.00779213 prot_G00048 + 0.0102082 prot_G00141 + 0.0133628 prot_G00179 + 0.0144818 prot_G00347 + 0.00903244 prot_G00429 + 0.0110078 prot_G00597 + 0.00904034 prot_G00902 + 0.0137037 prot_G00978 + 0.0110085 prot_G01489 + 0.0496691 prot_G01579 + 0.0500043 prot_G01587 + 0.00296727 prot_P56768 + 0.00359532 prot_P56769 + 0.00648722 prot_P62090 → Oxidized ferredoxin + Superoxide  (chloroplast)
   Genes: ATSus_1_CG10120 and ATSus_1_CG10130 and ATSus_1_1G12020 and ATSus_1_1G17190 and ATSus_1_1G37070 and ATSus_1_1G37990 and ATSus_1_1G50790 and ATSus_1_2G20060 and ATSus_1_2G45710 and ATSus_1_3G25340 and ATSus_1_4G19820 and ATSus_1_5G62530 and AtCg00510 and AtCg00630 and AtCg01060

40. photosystem I, EC 1.97.1.12
   Oxidized ferredoxin + Photon + Reduced plastocyanin + 0.00905254 prot_G00009 + 0.00779213 prot_G00048 + 0.0102082 prot_G00141 + 0.0133628 prot_G00179 + 0.0144818 prot_G00347 + 0.00903244 prot_G00429 + 0.0110078 prot_G00597 + 0.00904034 prot_G00902 + 0.0137037 prot_G00978 + 0.0110085 prot_G01489 + 0.0496691 prot_G01579 + 0.0500043 prot_G01587 + 0.00296727 prot_P56768 + 0.00359532 prot_P56769 + 0.00648722 prot_P62090 → Reduced ferredoxin + Oxidized plastocyanin  (chloroplast)
   Genes: ATSus_1_CG10120 and ATSus_1_CG10130 and ATSus_1_1G12020 and ATSus_1_1G17190 and ATSus_1_1G37070 and ATSus_1_1G37990 and ATSus_1_1G50790 and ATSus_1_2G20060 and ATSus_1_2G45710 and ATSus_1_3G25340 and ATSus_1_4G19820 and ATSus_1_5G62530 and AtCg00510 and AtCg00630 and AtCg01060
   KEGG R09542; MetaNetX MNXR112961

41. Mehler reaction, oxygen reduction from PSI, EC 1.97.1.12
   O2, oxygen + Reduced ferredoxin + 0.00905254 prot_G00009 + 0.00779213 prot_G00048 + 0.00908125 prot_G00066 + 0.0102082 prot_G00141 + 0.0133628 prot_G00179 + 0.0144818 prot_G00347 + 0.00903244 prot_G00429 + 0.0110078 prot_G00597 + 0.0137037 prot_G00978 + 0.0110085 prot_G01489 + 0.0500043 prot_G01607 + 0.0496691 prot_G01635 + 0.00296727 prot_P56768 + 0.00359532 prot_P56769 + 0.00648722 prot_P62090 → Oxidized ferredoxin + Superoxide  (chloroplast)
   Genes: ATSus_1_CG10160 and ATSus_1_CG10170 and ATSus_1_1G12020 and ATSus_1_1G17190 and ATSus_1_1G37070 and ATSus_1_1G37990 and ATSus_1_1G47600 and ATSus_1_1G50790 and ATSus_1_2G20060 and ATSus_1_2G45710 and ATSus_1_4G19820 and ATSus_1_5G62530 and AtCg00510 and AtCg00630 and AtCg01060

42. photosystem I, EC 1.97.1.12
   Oxidized ferredoxin + Photon + Reduced plastocyanin + 0.00905254 prot_G00009 + 0.00779213 prot_G00048 + 0.00908125 prot_G00066 + 0.0102082 prot_G00141 + 0.0133628 prot_G00179 + 0.0144818 prot_G00347 + 0.00903244 prot_G00429 + 0.0110078 prot_G00597 + 0.0137037 prot_G00978 + 0.0110085 prot_G01489 + 0.0500043 prot_G01607 + 0.0496691 prot_G01635 + 0.00296727 prot_P56768 + 0.00359532 prot_P56769 + 0.00648722 prot_P62090 → Reduced ferredoxin + Oxidized plastocyanin  (chloroplast)
   Genes: ATSus_1_CG10160 and ATSus_1_CG10170 and ATSus_1_1G12020 and ATSus_1_1G17190 and ATSus_1_1G37070 and ATSus_1_1G37990 and ATSus_1_1G47600 and ATSus_1_1G50790 and ATSus_1_2G20060 and ATSus_1_2G45710 and ATSus_1_4G19820 and ATSus_1_5G62530 and AtCg00510 and AtCg00630 and AtCg01060
   KEGG R09542; MetaNetX MNXR112961

43. Mehler reaction, oxygen reduction from PSI, EC 1.97.1.12
   O2, oxygen + Reduced ferredoxin + 0.00905254 prot_G00009 + 0.00779213 prot_G00048 + 0.00908125 prot_G00066 + 0.0102082 prot_G00141 + 0.0133628 prot_G00179 + 0.0144818 prot_G00347 + 0.00903244 prot_G00429 + 0.0110078 prot_G00597 + 0.0137037 prot_G00978 + 0.0110085 prot_G01489 + 0.0500043 prot_G01587 + 0.0496691 prot_G01635 + 0.00296727 prot_P56768 + 0.00359532 prot_P56769 + 0.00648722 prot_P62090 → Oxidized ferredoxin + Superoxide  (chloroplast)
   Genes: ATSus_1_CG10130 and ATSus_1_CG10160 and ATSus_1_1G12020 and ATSus_1_1G17190 and ATSus_1_1G37070 and ATSus_1_1G37990 and ATSus_1_1G47600 and ATSus_1_1G50790 and ATSus_1_2G20060 and ATSus_1_2G45710 and ATSus_1_4G19820 and ATSus_1_5G62530 and AtCg00510 and AtCg00630 and AtCg01060

44. photosystem I, EC 1.97.1.12
   Oxidized ferredoxin + Photon + Reduced plastocyanin + 0.00905254 prot_G00009 + 0.00779213 prot_G00048 + 0.00908125 prot_G00066 + 0.0102082 prot_G00141 + 0.0133628 prot_G00179 + 0.0144818 prot_G00347 + 0.00903244 prot_G00429 + 0.0110078 prot_G00597 + 0.0137037 prot_G00978 + 0.0110085 prot_G01489 + 0.0500043 prot_G01587 + 0.0496691 prot_G01635 + 0.00296727 prot_P56768 + 0.00359532 prot_P56769 + 0.00648722 prot_P62090 → Reduced ferredoxin + Oxidized plastocyanin  (chloroplast)
   Genes: ATSus_1_CG10130 and ATSus_1_CG10160 and ATSus_1_1G12020 and ATSus_1_1G17190 and ATSus_1_1G37070 and ATSus_1_1G37990 and ATSus_1_1G47600 and ATSus_1_1G50790 and ATSus_1_2G20060 and ATSus_1_2G45710 and ATSus_1_4G19820 and ATSus_1_5G62530 and AtCg00510 and AtCg00630 and AtCg01060
   KEGG R09542; MetaNetX MNXR112961